One subsystem of Brevundimonas-naejangsanensis (paromita98/RECONSTRUCTION-OF-GENOME-SCALE-METABOLIC-MODEL), a genome-scale metabolic model of Brevundimonas naejangsanensis: 44 reactions and 7 genes.

1. Succinate:CoA ligase (ADP-forming), EC 6.2.1.5
   ATP + CoA + Succinate ⇌ Phosphate + ADP + Succinyl-CoA  (cytosol)
   Genes: NZ_CP032707_1_993773_992877 and NZ_CP032707_1_995020_993836
   KEGG R00405; MetaNetX MNXR104635

2. Succinyl-CoA:acetyl-CoA C-acyltransferase, EC 2.3.1.9, 2.3.1.16
   CoA + 3-Oxoadipyl-CoA → Acetyl-CoA + Succinyl-CoA  (cytosol)
   Genes: NZ_CP032707_1_1318063_1319265 or NZ_CP032707_1_649730_648540
   KEGG R00829; MetaNetX MNXR94967

3. (S)-3-Hydroxybutanoyl-CoA:NAD+ oxidoreductase, EC 1.1.1.35
   NAD + (S)-3-Hydroxybutyryl-CoA ⇌ H+ + NADH + Acetoacetyl-CoA  (cytosol)
   Genes: NZ_CP032707_1_191874_189739 or NZ_CP032707_1_851666_853837
   KEGG R01975; MetaNetX MNXR100541

4. Itaconate:CoA ligase (ADP-forming), EC 6.2.1.5
   H+ + ATP + CoA + Itaconate ⇌ Phosphate + ADP + Itaconyl-CoA  (cytosol)
   Genes: NZ_CP032707_1_993773_992877 and NZ_CP032707_1_995020_993836
   KEGG R02404; MetaNetX MNXR100884

5. 3-Hydroxypropionyl-CoA hydro-lyase, EC 4.2.1.17
   3-Hydroxypropanoyl-CoA ⇌ H2O + Acrylyl-CoA  (cytosol)
   Genes: NZ_CP032707_1_191874_189739 or NZ_CP032707_1_851666_853837
   KEGG R03045; MetaNetX MNXR100691

6. 3-Hydroxyisopentyl-CoA hydro-lyase, EC 4.2.1.17
   3-Hydroxyisovaleryl-CoA ⇌ H2O + H+ + Dimethylacryloyl-CoA  (cytosol)
   Genes: NZ_CP032707_1_191874_189739 or NZ_CP032707_1_851666_853837
   KEGG R04137; MetaNetX MNXR97882

7. (S)-3-Hydroxydodecanoyl-CoA hydro-lyase, EC 4.2.1.17
   (S)-3-Hydroxydodecanoyl-CoA ⇌ H2O + (2E)-Dodecenoyl-CoA  (cytosol)
   Genes: NZ_CP032707_1_191874_189739 or NZ_CP032707_1_851666_853837
   KEGG R04170; MetaNetX MNXR97890

8. (2S,3S)-3-Hydroxy-2-methylbutanoyl-CoA hydro-liase, EC 4.2.1.17
   2-methyl-3-hydroxy-butyryl-CoA ⇌ H2O + Tiglyl-CoA  (cytosol)
   Genes: NZ_CP032707_1_191874_189739 or NZ_CP032707_1_851666_853837
   KEGG R04204; MetaNetX MNXR97894

9. Enoyl-CoA-hydratase-1, EC 4.2.1.17
   H2O + H+ + Tiglyl-CoA ⇌ 3-Hydroxy-2-methyl-butyryl-CoA  (cytosol)
   Genes: NZ_CP032707_1_191874_189739 or NZ_CP032707_1_851666_853837

10. (S)-3-Hydroxyisobutyryl-CoA hydro-lyase, EC 4.2.1.17
   H2O + Methacrylyl-CoA ⇌ (S)-3-Hydroxyisobutyryl-CoA  (cytosol)
   Genes: NZ_CP032707_1_191874_189739 or NZ_CP032707_1_851666_853837
   MetaNetX MNXR97885

11. (S)-3-Hydroxyhexadecanoyl-CoA:NAD+ oxidoreductase, EC 1.1.1.35
   NAD + (S)-3-Hydroxyhexadecanoyl-CoA ⇌ H+ + NADH + 3-Oxopalmitoyl-CoA  (cytosol)
   Genes: NZ_CP032707_1_191874_189739 or NZ_CP032707_1_851666_853837
   KEGG R04737; MetaNetX MNXR100548

12. (S)-3-Hydroxyhexadecanoyl-CoA hydro-lyase, EC 4.2.1.17
   (S)-3-Hydroxyhexadecanoyl-CoA ⇌ H2O + (2E)-Hexadecenoyl-CoA  (cytosol)
   Genes: NZ_CP032707_1_191874_189739 or NZ_CP032707_1_851666_853837
   KEGG R04738; MetaNetX MNXR97892

13. (S)-3-Hydroxydodecanoyl-CoA:NAD+ oxidoreductase, EC 1.1.1.35
   NAD + (S)-3-Hydroxydodecanoyl-CoA ⇌ H+ + NADH + 3-Oxododecanoyl-CoA  (cytosol)
   Genes: NZ_CP032707_1_191874_189739 or NZ_CP032707_1_851666_853837
   KEGG R04741; MetaNetX MNXR100546

14. (S)-Hydroxydecanoyl-CoA:NAD+ oxidoreductase, EC 1.1.1.35
   NAD + (S)-Hydroxydecanoyl-CoA ⇌ H+ + NADH + 3-Oxodecanoyl-CoA  (cytosol)
   Genes: NZ_CP032707_1_191874_189739 or NZ_CP032707_1_851666_853837
   KEGG R04743; MetaNetX MNXR100545

15. (S)-Hydroxydecanoyl-CoA hydro-lyase, EC 4.2.1.17
   (S)-Hydroxydecanoyl-CoA ⇌ H2O + (2E)-Decenoyl-CoA  (cytosol)
   Genes: NZ_CP032707_1_191874_189739 or NZ_CP032707_1_851666_853837
   KEGG R04744; MetaNetX MNXR97889

16. (S)-Hydroxyoctanoyl-CoA:NAD+ oxidoreductase, EC 1.1.1.35
   NAD + (S)-Hydroxyoctanoyl-CoA ⇌ H+ + NADH + 3-Oxooctanoyl-CoA  (cytosol)
   Genes: NZ_CP032707_1_191874_189739 or NZ_CP032707_1_851666_853837
   KEGG R04745; MetaNetX MNXR100544

17. (S)-Hydroxyoctanoyl-CoA hydro-lyase, EC 4.2.1.17
   (S)-Hydroxyoctanoyl-CoA ⇌ H2O + (2E)-Octenoyl-CoA  (cytosol)
   Genes: NZ_CP032707_1_191874_189739 or NZ_CP032707_1_851666_853837
   KEGG R04746; MetaNetX MNXR97888

18. (S)-Hydroxyhexanoyl-CoA:NAD+ oxidoreductase, EC 1.1.1.35
   NAD + (S)-Hydroxyhexanoyl-CoA ⇌ H+ + NADH + 3-Oxohexanoyl-CoA  (cytosol)
   Genes: NZ_CP032707_1_191874_189739 or NZ_CP032707_1_851666_853837
   KEGG R04748; MetaNetX MNXR100543

19. (S)-Hydroxyhexanoyl-CoA hydro-lyase, EC 4.2.1.17
   (S)-Hydroxyhexanoyl-CoA ⇌ H2O + (2E)-Hexenoyl-CoA  (cytosol)
   Genes: NZ_CP032707_1_191874_189739 or NZ_CP032707_1_851666_853837
   KEGG R04749; MetaNetX MNXR97886

20. 3alpha,7alpha,24-trihydroxy-5beta-cholestanoyl-CoA:NAD+ oxidoreductase, EC 1.1.1.35
   NAD + 3alpha,7alpha,24-Trihydroxy-5beta-cholestanoyl-CoA ⇌ H+ + NADH + 3alpha,7alpha-Dihydroxy-5beta-24-oxocholestanoyl-CoA  (cytosol)
   Genes: NZ_CP032707_1_191874_189739 or NZ_CP032707_1_851666_853837
   KEGG R04810; MetaNetX MNXR109134

21. 3alpha,7alpha,12alpha,24-tetrahydroxy-5beta-cholestanoyl-CoA:NAD+ oxidoreductase, EC 1.1.1.35
   NAD + 3alpha,7alpha,12alpha,24-Tetrahydroxy-5beta-cholestanoyl-CoA ⇌ H+ + NADH + 3alpha,7alpha,12alpha-Trihydroxy-5beta-24-oxocholestanoyl-CoA  (cytosol)
   Genes: NZ_CP032707_1_191874_189739 or NZ_CP032707_1_851666_853837
   KEGG R04812; MetaNetX MNXR109136

22. 3alpha,7alpha,12alpha,24-tetrahydroxy-5beta-cholestanoyl-CoA:NAD+ oxidoreductase, EC 1.1.1.35
   NAD + (24R,25R)-3alpha,7alpha,12alpha,24-Tetrahydroxy-5beta-cholestan-26- oyl-CoA ⇌ H+ + NADH + 3alpha,7alpha,12alpha-Trihydroxy-5beta-24-oxocholestanoyl-CoA  (cytosol)
   Genes: NZ_CP032707_1_191874_189739 or NZ_CP032707_1_851666_853837

23. (3S)-3-Hydroxyacyl-CoA:NAD+ oxidoreductase, EC 1.1.1.35
   NAD + (Hydroxymethylphenyl)succinyl-CoA ⇌ H+ + NADH + Benzoylsuccinyl-CoA  (cytosol)
   Genes: NZ_CP032707_1_191874_189739 or NZ_CP032707_1_851666_853837
   KEGG R05575; MetaNetX MNXR109693

24. cis-2-Methyl-5-isopropylhexa-2,5-dienoyl-CoA hydro-lyase, EC 4.2.1.17
   H2O + cis-2-Methyl-5-isopropylhexa-2,5-dienoyl-CoA ⇌ 3-Hydroxy-2,6-dimethyl-5-methylene-heptanoyl-CoA  (cytosol)
   Genes: NZ_CP032707_1_191874_189739 or NZ_CP032707_1_851666_853837
   KEGG R06411; MetaNetX MNXR110228

25. trans-2-Methyl-5-isopropylhexa-2,5-dienoyl-CoA hydro-lyase, EC 4.2.1.17
   H2O + trans-2-Methyl-5-isopropylhexa-2,5-dienoyl-CoA ⇌ 3-Hydroxy-2,6-dimethyl-5-methylene-heptanoyl-CoA  (cytosol)
   Genes: NZ_CP032707_1_191874_189739 or NZ_CP032707_1_851666_853837
   KEGG R06412; MetaNetX MNXR110229

26. (S)-3-hydroxyacyl-CoA:NAD+ oxidoreductase, EC 1.1.1.35
   H+ + NADH + 3-Oxoadipyl-CoA → NAD + (3S)-3-Hydroxyadipyl-CoA  (cytosol)
   Genes: NZ_CP032707_1_191874_189739 or NZ_CP032707_1_851666_853837
   KEGG R06941; MetaNetX MNXR100555

27. (3S)-3-hydroxyacyl-CoA hydro-lyase, EC 4.2.1.17
   H2O + 5-Carboxy-2-pentenoyl-CoA ⇌ H+ + (3S)-3-Hydroxyadipyl-CoA  (cytosol)
   Genes: NZ_CP032707_1_191874_189739 or NZ_CP032707_1_851666_853837
   MetaNetX MNXR110666

28. (3S)-3-Hydroxyacyl-CoA:NAD+ oxidoreductase, EC 1.1.1.35
   NAD + (S)-3-Hydroxyacyl-CoA ⇌ H+ + NADH + 3-Oxoacyl-CoA  (cytosol)
   Genes: NZ_CP032707_1_191874_189739 or NZ_CP032707_1_851666_853837
   KEGG R01778; MetaNetX MNXR100551

29. (3S)-3-Hydroxyacyl-CoA hydro-lyase, EC 4.2.1.17
   (S)-3-Hydroxyacyl-CoA ⇌ H2O + trans-2-Enoyl-CoA  (cytosol)
   Genes: NZ_CP032707_1_191874_189739 or NZ_CP032707_1_851666_853837
   KEGG R02685; MetaNetX MNXR107667

30. (3R)-3-Hydroxyacyl-CoA hydro-lyase, EC 4.2.1.17
   (R)-3-Hydroxyacyl-CoA ⇌ H2O + cis-2,3-Dehydroacyl-CoA  (cytosol)
   Genes: NZ_CP032707_1_191874_189739 or NZ_CP032707_1_851666_853837
   KEGG R03224; MetaNetX MNXR108030

31. (S)-3-Hydroxytetradecanoyl-CoA:NAD+ oxidoreductase, EC 1.1.1.35
   H+ + NADH + 3-Oxotetradecanoyl-CoA → NAD + (S)-3-Hydroxytetradecanoyl-CoA  (cytosol)
   Genes: NZ_CP032707_1_191874_189739 or NZ_CP032707_1_851666_853837
   KEGG R04739; MetaNetX MNXR100547

32. (S)-3-Hydroxytetradecanoyl-CoA hydro-lyase, EC 4.2.1.17
   (S)-3-Hydroxytetradecanoyl-CoA ⇌ H2O + (2E)-Tetradecenoyl-CoA  (cytosol)
   Genes: NZ_CP032707_1_191874_189739 or NZ_CP032707_1_851666_853837
   KEGG R04740; MetaNetX MNXR97891

33. rxn07679, EC 4.2.1.17
   3-Hydroxy-OPC8-CoA ⇌ H2O + trans-2-Enoyl-OPC8-CoA  (cytosol)
   Genes: NZ_CP032707_1_191874_189739 or NZ_CP032707_1_851666_853837
   KEGG R07889; MetaNetX MNXR111472

34. rxn07680, EC 1.1.1.35
   NAD + 3-Hydroxy-OPC8-CoA ⇌ H+ + NADH + 3-Oxo-OPC8-CoA  (cytosol)
   Genes: NZ_CP032707_1_191874_189739 or NZ_CP032707_1_851666_853837
   KEGG R07890; MetaNetX MNXR111473

35. rxn07683, EC 4.2.1.17
   3-Hydroxy-OPC6-CoA ⇌ H2O + trans-2-Enoyl-OPC6-CoA  (cytosol)
   Genes: NZ_CP032707_1_191874_189739 or NZ_CP032707_1_851666_853837
   KEGG R07893; MetaNetX MNXR111476

36. rxn07684, EC 1.1.1.35
   NAD + 3-Hydroxy-OPC6-CoA ⇌ H+ + NADH + 3-Oxo-OPC6-CoA  (cytosol)
   Genes: NZ_CP032707_1_191874_189739 or NZ_CP032707_1_851666_853837
   KEGG R07894; MetaNetX MNXR111477

37. rxn07687, EC 4.2.1.17
   3-Hydroxy-OPC4-CoA ⇌ H2O + trans-2-Enoyl-OPC4-CoA  (cytosol)
   Genes: NZ_CP032707_1_191874_189739 or NZ_CP032707_1_851666_853837
   KEGG R07897; MetaNetX MNXR111480

38. rxn07688, EC 1.1.1.35
   NAD + 3-Hydroxy-OPC4-CoA ⇌ H+ + NADH + 3-Oxo-OPC4-CoA  (cytosol)
   Genes: NZ_CP032707_1_191874_189739 or NZ_CP032707_1_851666_853837
   KEGG R07898; MetaNetX MNXR111481

39. 3-hydroxy-5-methylhex-4-enoyl-CoA hydro-lyase, EC 4.2.1.17
   H2O + (2E)-5-Methylhexa-2,4-dienoyl-CoA ⇌ 3-Hydroxy-5-methylhex-4-enoyl-CoA  (cytosol)
   Genes: NZ_CP032707_1_191874_189739 or NZ_CP032707_1_851666_853837
   KEGG R08093; MetaNetX MNXR111672

40. 3-hydroxy-5-methylhex-4-enoyl-CoA:NAD+ oxidoreductase, EC 1.1.1.35
   NAD + 3-Hydroxy-5-methylhex-4-enoyl-CoA ⇌ H+ + NADH + 5-Methyl-3-oxo-4-hexenoyl-CoA  (cytosol)
   Genes: NZ_CP032707_1_191874_189739 or NZ_CP032707_1_851666_853837
   KEGG R08094; MetaNetX MNXR111673

41. 3-hydroxyacyl-CoA dehydratase (3-hydroxyoctadecanoyl-CoA), EC 4.2.1.17
   (S)-3-Hydroxyoctadecanoyl-CoA ⇌ H2O + (2E)-Octadecenoyl-CoA  (cytosol)
   Genes: NZ_CP032707_1_191874_189739 or NZ_CP032707_1_851666_853837

42. 3-hydroxyacyl-CoA dehydrogenase (3-oxooctadecanoyl-CoA), EC 1.1.1.35
   NAD + (S)-3-Hydroxyoctadecanoyl-CoA → H+ + NADH + 3-Oxostearoyl-CoA  (cytosol)
   Genes: NZ_CP032707_1_191874_189739 or NZ_CP032707_1_851666_853837

43. Enoyl-CoA hydratase, EC 4.2.1.17
   H2O + H+ + Methacrylyl-CoA ⇌ 3-Hydroxyisobutyryl-CoA  (cytosol)
   Genes: NZ_CP032707_1_191874_189739 or NZ_CP032707_1_851666_853837

44. 3-Hydroxy-2-methylpropanoate:NAD+ oxidoreductase, EC 1.1.1.35
   NAD + (2R)-3-hydroxy-2-methylpropanoate ⇌ H+ + NADH + (2S)-2-methyl-3-oxopropanoate  (cytosol)
   Genes: NZ_CP032707_1_191874_189739 or NZ_CP032707_1_851666_853837 or NZ_CP032707_1_2807763_2806885

Subsystem: adipate biosynthesis